One subsystem of Path2Models BMID000000142086, a genome-scale metabolic model of Micavibrio aeruginosavorus EPB: 25 reactions and 7 genes.
The model assigns no subsystems; reactions are grouped by the KEGG pathway of their KEGG reaction, so a group may be only a fragment of its pathway. Arrows are two-way because the pipeline did not curate directions.

reaction | equation | compartment | EC | gene rule | PMID
Palmitoyl-CoA:oxygen 2-oxidoreductase | H(+) + palmitoyl-CoA + FAD <=> H(+) + FADH2 + (E)-hexadec-2-enoyl-CoA | intracellular | 1.3.3.6, 1.3.8.7, 1.3.8.8, 1.3.8.9, 1.3.99.-, 1.3.99.13, 1.3.99.3 | A11S_797 | -
(S)-3-Hydroxyhexadecanoyl-CoA hydro-lyase | H2O + (E)-hexadec-2-enoyl-CoA <=> (S)-3-hydroxypalmitoyl-CoA | intracellular | 4.2.1.17, 4.2.1.74 | A11S_941 | -
(S)-3-Hydroxyhexadecanoyl-CoA:NAD+ oxidoreductase | H(+) + NADH(2-) + 3-oxopalmitoyl-CoA(4-) <=> NAD(+) + (S)-3-hydroxypalmitoyl-CoA | intracellular | 1.1.1.211, 1.1.1.35 | A11S_2322 | -
(S)-3-Hydroxybutanoyl-CoA:NAD+ oxidoreductase | H(+) + NADH(2-) + acetoacetyl-CoA(4-) <=> (S)-3-hydroxybutanoyl-CoA(4-) + NAD(+) | intracellular | 1.1.1.157, 1.1.1.211, 1.1.1.35 | A11S_2322 | -
(S)-3-Hydroxybutanoyl-CoA hydro-lyase | H2O + crotonoyl-CoA(4-) <=> (S)-3-hydroxybutanoyl-CoA(4-) | intracellular | 4.2.1.-, 4.2.1.116, 4.2.1.17, 4.2.1.55 | A11S_941 | -
(S)-hydroxyhexanoyl-CoA:NAD+ oxidoreductase | H(+) + NADH(2-) + 3-oxohexanoyl-CoA <=> (S)-3-hydroxyhexanoyl-CoA + NAD(+) | intracellular | 1.1.1.211, 1.1.1.35 | A11S_2322 | -
(S)-Hydroxyhexanoyl-CoA hydro-lyase | H2O + trans-hex-2-enoyl-CoA <=> (S)-3-hydroxyhexanoyl-CoA | intracellular | 4.2.1.-, 4.2.1.17, 4.2.1.74 | A11S_941 | -
(S)-hydroxyoctanoyl-CoA:NAD+ oxidoreductase | H(+) + NADH(2-) + 3-oxooctanoyl-CoA <=> (S)-3-hydroxyoctanoyl-CoA + NAD(+) | intracellular | 1.1.1.211, 1.1.1.35 | A11S_2322 | -
(S)-Hydroxyoctanoyl-CoA hydro-lyase | H2O + trans-oct-2-enoyl-CoA <=> (S)-3-hydroxyoctanoyl-CoA | intracellular | 4.2.1.17, 4.2.1.74 | A11S_941 | -
(S)-hydroxydecanoyl-CoA:NAD+ oxidoreductase | H(+) + NADH(2-) + 3-oxodecanoyl-CoA <=> (S)-3-hydroxydecanoyl-CoA + NAD(+) | intracellular | 1.1.1.211, 1.1.1.35 | A11S_2322 | -
(S)-Hydroxydecanoyl-CoA hydro-lyase | H2O + trans-dec-2-enoyl-CoA <=> (S)-3-hydroxydecanoyl-CoA | intracellular | 4.2.1.17, 4.2.1.74 | A11S_941 | -
(S)-3-hydroxydodecanoyl-CoA:NAD+ oxidoreductase | H(+) + NADH(2-) + 3-oxolauroyl-CoA <=> (S)-3-hydroxylauroyl-CoA + NAD(+) | intracellular | 1.1.1.211, 1.1.1.35 | A11S_2322 | -
(S)-3-Hydroxydodecanoyl-CoA hydro-lyase | H2O + trans-dodec-2-enoyl-CoA(4-) <=> (S)-3-hydroxylauroyl-CoA | intracellular | 4.2.1.17, 4.2.1.74 | A11S_941 | -
(S)-3-Hydroxytetradecanoyl-CoA:NAD+ oxidoreductase | H(+) + NADH(2-) + 3-oxotetradecanoyl-CoA <=> (S)-3-hydroxytetradecanoyl-CoA + NAD(+) | intracellular | 1.1.1.211, 1.1.1.35 | A11S_2322 | -
(S)-3-Hydroxytetradecanoyl-CoA hydro-lyase | H2O + trans-tetradec-2-enoyl-CoA <=> (S)-3-hydroxytetradecanoyl-CoA | intracellular | 4.2.1.17, 4.2.1.74 | A11S_941 | -
Tetradecanoyl-CoA:(acceptor) 2,3-oxidoreductase | H(+) + myristoyl-CoA(4-) + FAD <=> H(+) + FADH2 + trans-tetradec-2-enoyl-CoA | intracellular | 1.3.3.6, 1.3.8.7, 1.3.8.8, 1.3.8.9, 1.3.99.-, 1.3.99.13, 1.3.99.3 | A11S_797 | -
Lauroyl-CoA:(acceptor) 2,3-oxidoreductase | H(+) + lauroyl-CoA(4-) + FAD <=> H(+) + FADH2 + trans-dodec-2-enoyl-CoA(4-) | intracellular | 1.3.3.6, 1.3.8.7, 1.3.8.8, 1.3.99.-, 1.3.99.13, 1.3.99.3 | A11S_797 | -
Decanoyl-CoA:(acceptor) 2,3-oxidoreductase | H(+) + FADH2 + trans-dec-2-enoyl-CoA <=> H(+) + decanoyl-CoA + FAD | intracellular | 1.3.3.6, 1.3.8.7, 1.3.8.8, 1.3.99.-, 1.3.99.13, 1.3.99.3 | A11S_797 | -
Octanoyl-CoA:oxygen 2-oxidoreductase | H(+) + octanoyl-CoA(4-) + FAD <=> H(+) + FADH2 + trans-oct-2-enoyl-CoA | intracellular | 1.3.3.6, 1.3.8.7, 1.3.8.8, 1.3.99.-, 1.3.99.13, 1.3.99.3 | A11S_797 | -
Hexanoyl-CoA:(acceptor) 2,3-oxidoreductase | H(+) + FADH2 + trans-hex-2-enoyl-CoA <=> H(+) + hexanoyl-CoA + FAD | intracellular | 1.3.3.6, 1.3.8.1, 1.3.8.7, 1.3.8.8, 1.3.99.-, 1.3.99.13, 1.3.99.2, 1.3.99.3 | A11S_797 | -
Butanoyl-CoA:oxygen 2-oxidoreductase | H(+) + crotonoyl-CoA(4-) + FADH2 <=> H(+) + butanoyl-CoA + FAD | intracellular | 1.3.3.6, 1.3.8.1, 1.3.8.7, 1.3.99.-, 1.3.99.2, 1.3.99.3 | A11S_797 | -
butanoyl-CoA:acetyl-CoA C-butanoyltransferase | CoA + 3-oxohexanoyl-CoA <=> acetyl-CoA(4-) + butanoyl-CoA | intracellular | 2.3.1.155, 2.3.1.16, 2.3.1.9 | A11S_776 or A11S_925 | -
Acetyl-CoA:acetyl-CoA C-acetyltransferase | CoA + acetoacetyl-CoA(4-) <=> 2 acetyl-CoA(4-) | intracellular | 2.3.1.16, 2.3.1.9 | A11S_776 or A11S_925 | -
Glutaryl-CoA:(acceptor) 2,3-oxidoreductase (decarboxylating) | H(+) + CO(2) + crotonoyl-CoA(4-) + FADH2 <=> 2 H(+) + glutaryl-CoA(5-) + FAD | intracellular | 1.3.8.6, 1.3.99.7 | A11S_947 | -
Palmitate:CoA ligase (AMP-forming) | diphosphate(3-) + AMP + palmitoyl-CoA <=> palmitate + CoA + ATP | intracellular | 6.2.1.12, 6.2.1.3 | A11S_2198 | -

Subsystem: Fatty acid degradation